SRR9219900.asm1 (Gibbons-Lab/2021_microbiome_course_data): Transport (part 1 of 2)
Organism: an organism or community that the file does not name
222 reactions and 252 genes.
The model file names no subsystems; reactions are grouped by the subsystem or pathway that their identifiers have in BiGG, VMH, KEGG or MetaCyc, so a group may be only a fragment of its pathway.

1. 2  hydroxymethyl phenol transport inout via proton symport
   2 Hydroxymethyl phenol [extracellular space] + H+ [extracellular space] ⇌ 2 Hydroxymethyl phenol [cytosol] + H+ [cytosol]
   MetaNetX MNXR94804

2. MNXR68734
   4-Hydroxy-benzyl alcohol [extracellular space] ⇌ 4-Hydroxy-benzyl alcohol [cytosol]

3. Trans-4-Hydroxy-L-proline transport (transport mechanism unknown - evidence from biolog data)
   Trans 4 Hydroxy L proline [extracellular space] ⇌ Trans 4 Hydroxy L proline [cytosol]

4. 4-hydroxy-L-threonine transport
   4-Hydroxy-L-threonine [extracellular space] ⇌ 4-Hydroxy-L-threonine [periplasm]
   Genes: k141_13_21 or k141_170_22 or k141_18_41 or k141_93_60
   MetaNetX MNXR95025

5. N-Acetyl-D-glucosamine transport via PEP:Pyr PTS
   N-Acetyl-D-glucosamine [extracellular space] + Phosphoenolpyruvate [cytosol] → N-Acetyl-D-glucosamine 6-phosphate [cytosol] + Pyruvate [cytosol]
   Genes: k141_210_7 or k141_49_2 or (k141_177_88 and k141_49_2) or (k141_12_138 and k141_177_88 and k141_49_2)
   MetaNetX MNXR95253

6. Galactose transport via PTS
   D-Galactose [extracellular space] + Phosphoenolpyruvate [cytosol] ⇌ D-Galactose 6-phosphate [cytosol] + Pyruvate [cytosol]
   Genes: k141_49_2 and k141_95_65 and k141_95_66

7. Lactose transport via PEP:Pyr PTS
   Lactose [extracellular space] + Phosphoenolpyruvate [cytosol] ⇌ Lactose-6-phosphate [cytosol] + Pyruvate [cytosol]
   Genes: k141_95_65 and k141_95_66
   MetaNetX MNXR101001

8. Adenosine transport in via proton symport
   Adenosine [extracellular space] + H+ [extracellular space] → Adenosine [cytosol] + H+ [cytosol]
   Genes: k141_93_110
   Rhea 29987, 29988; MetaNetX MNXR95461

9. Dipeptide transport via ABC system ala-gln
   Ala-Gln [extracellular space] + ATP [cytosol] + H2O [cytosol] → ADP [cytosol] + Ala-Gln [cytosol] + H+ [cytosol] + Phosphate [cytosol]
   Genes: k141_40_32

10. Dipeptide transport via ABC system ala-gly
   L-alanylglycine [extracellular space] + ATP [cytosol] + H2O [cytosol] → ADP [cytosol] + L-alanylglycine [cytosol] + H+ [cytosol] + Phosphate [cytosol]
   Genes: k141_40_32

11. Dipeptide transport via ABC system ala-his
   Ala-His [extracellular space] + ATP [cytosol] + H2O [cytosol] → ADP [cytosol] + Ala-His [cytosol] + H+ [cytosol] + Phosphate [cytosol]
   Genes: k141_40_32

12. Dipeptide transport via ABC system ala-leu
   Ala-Leu [extracellular space] + ATP [cytosol] + H2O [cytosol] → ADP [cytosol] + Ala-Leu [cytosol] + H+ [cytosol] + Phosphate [cytosol]
   Genes: k141_40_32

13. Dipeptide transport via ABC system ala-thr
   Ala-L-Thr-L [extracellular space] + ATP [cytosol] + H2O [cytosol] → ADP [cytosol] + Ala-L-Thr-L [cytosol] + H+ [cytosol] + Phosphate [cytosol]
   Genes: k141_40_32

14. L-alanine transport via ABC system
   L-Alanine [extracellular space] + ATP [cytosol] + H2O [cytosol] → ADP [cytosol] + L-Alanine [cytosol] + H+ [cytosol] + Phosphate [cytosol]
   Genes: k141_13_41 or k141_176_5 or k141_71_49 or k141_71_50 or (k141_14_25 and k141_14_26 and k141_14_27 and k141_14_28)
   MetaNetX MNXR95703

15. Arbutin transport via PEPPyr PTS
   Arbutin [extracellular space] + Phosphoenolpyruvate [cytosol] → Arbutin 6-phosphate [cytosol] + Pyruvate [cytosol]
   Genes: k141_49_2 or (k141_210_7 and k141_49_2)
   Rhea 34943, 34944; MetaNetX MNXR95932

16. L-arabinose transport via proton symport
   L-Arabinose [extracellular space] + H+ [extracellular space] → L-Arabinose [cytosol] + H+ [cytosol]
   Genes: k141_168_63 or k141_175_21
   MetaNetX MNXR95936

17. L-ascorbate transport via PEP:Pyr PTS
   L-Ascorbate [extracellular space] + Phosphoenolpyruvate [cytosol] → L-ascorbate-6-phosphate [cytosol] + Pyruvate [cytosol]
   Genes: k141_193_58 and k141_49_2

18. L asparagine reversible transport via proton symport
   L-Asparagine [extracellular space] + H+ [extracellular space] → L-Asparagine [cytosol] + H+ [cytosol]
   Genes: k141_193_4 or k141_62_9 or k141_93_118
   MetaNetX MNXR96066

19. Arsenite transport via diffusion (extracellular to cytoplasm)
   Arsenite [cytosol] ⇌ Arsenite [extracellular space]
   Genes: k141_66_16

20. Arsenate transporter
   Arsenate [cytosol] → Arsenate [extracellular space]
   Genes: k141_66_16

21. L-aspartate transport via ABC system, EC 3.6.3.21
   L-Aspartate [extracellular space] + ATP [cytosol] + H2O [cytosol] → ADP [cytosol] + L-Aspartate [cytosol] + H+ [cytosol] + Phosphate [cytosol]
   Genes: k141_13_41 or k141_176_5 or k141_71_49 or k141_71_50 or (k141_71_49 and k141_71_50) or (k141_177_72 and k141_177_73 and k141_177_74)
   Rhea 29039, 29040; MetaNetX MNXR96103

22. L aspartate reversible transport via proton symport
   L-Aspartate [extracellular space] + H+ [extracellular space] → L-Aspartate [cytosol] + H+ [cytosol]
   Genes: k141_168_59 or k141_175_71 or k141_193_4 or k141_62_9 or k141_93_118
   MetaNetX MNXR96106

23. Beta Alanine transport in via proton symport
   Beta-Alanine [extracellular space] + H+ [extracellular space] → Beta-Alanine [cytosol] + H+ [cytosol]
   Genes: k141_36_34
   Rhea 29459, 29460; MetaNetX MNXR96212

24. Butanesulfonate transport via ABC system
   ATP [cytosol] + Butanesulfonate [extracellular space] + H2O [cytosol] → ADP [cytosol] + Butanesulfonate [cytosol] + H+ [cytosol] + Phosphate [cytosol]
   Genes: k141_13_26 and k141_84_6
   MetaNetX MNXR96350

25. Calcium efflux  via ABC system, EC 3.6.3.8
   ATP [cytosol] + Calcium [cytosol] + H2O [cytosol] → ADP [cytosol] + Calcium [extracellular space] + H+ [cytosol] + Phosphate [cytosol]
   Genes: k141_193_109
   Rhea 18105, 18106; MetaNetX MNXR96435

26. Calcium transport inout via proton antiporter
   Calcium [cytosol] + H+ [extracellular space] → Calcium [extracellular space] + H+ [cytosol]
   Genes: k141_12_44
   MetaNetX MNXR96437

27. Cytochrome c peroxidase
   2 Ferrocytochrome c C42H53FeN8O6S2 [cytosol] + Hydrogen peroxide [periplasm] → 2 Ferricytochrome c C42H52FeN8O6S2 [cytosol] + 2 H2O [periplasm]
   Genes: k141_194_79

28. Cadmium transport out via ABC system, EC 3.6.3.3, 3.6.3.46
   ATP [cytosol] + Cadmium [cytosol] + H2O [cytosol] → ADP [cytosol] + Cadmium [extracellular space] + H+ [cytosol] + Phosphate [cytosol]
   Genes: k141_14_40 or k141_38_110
   Rhea 12132, 12133; MetaNetX MNXR96495

29. Cellobiose transport via ATP transporter
   ATP [cytosol] + Cellobiose [extracellular space] + H2O [cytosol] → ADP [cytosol] + Cellobiose [cytosol] + H+ [cytosol] + Phosphate [cytosol]
   Genes: k141_12_17 and k141_209_58
   MetaNetX MNXR96587

30. L-carnitine transport via ABC system
   ATP [cytosol] + L-Carnitine [extracellular space] + H2O [cytosol] → ADP [cytosol] + L-Carnitine [cytosol] + H+ [cytosol] + Phosphate [cytosol]
   Genes: k141_93_144 or (k141_93_144 and k141_93_145)
   Rhea 38719, 38720; MetaNetX MNXR96905

31. Crotonobetaine transport in via ABC system
   ATP [cytosol] + Crotonobetaine [extracellular space] + H2O [cytosol] → ADP [cytosol] + Crotonobetaine [cytosol] + H+ [cytosol] + Phosphate [cytosol]
   Genes: k141_93_144 or (k141_93_144 and k141_93_145)
   MetaNetX MNXR96938

32. L-cysteine transport via ABC system, EC 3.6.3.21
   ATP [cytosol] + L-Cysteine [extracellular space] + H2O [cytosol] → ADP [cytosol] + L-Cysteine [cytosol] + H+ [cytosol] + Phosphate [cytosol]
   Genes: k141_13_41 or k141_176_5 or k141_71_49 or k141_71_50 or (k141_176_5 and k141_71_49)
   Rhea 29783, 29784; MetaNetX MNXR97025

33. Cytidine transport in via proton symport
   Cytidine [extracellular space] + H+ [extracellular space] → Cytidine [cytosol] + H+ [cytosol]
   Genes: k141_44_106 or k141_93_110 or k141_93_113
   Rhea 29983, 29984; MetaNetX MNXR97044

34. Major Facilitator(MFS) TCDB:2.A.1.14.6
   Chloride [extracellular space] ⇌ Chloride [cytosol]
   Genes: k141_79_48
   Rhea 29823, 29824; MetaNetX MNXR96797

35. D-alanine transport via proton symport
   D-Alanine [extracellular space] + H+ [extracellular space] → D-Alanine [cytosol] + H+ [cytosol]
   Genes: k141_144_32 or k141_193_80 or k141_217_65
   Rhea 28903, 28904; MetaNetX MNXR97135

36. Dodecanoate transport via proton symport
   Dodecanoate (n-C12:0) [periplasm] + H+ [periplasm] → Dodecanoate (n-C12:0) [cytosol] + H+ [cytosol]
   Genes: k141_44_77
   MetaNetX MNXR97210

37. Dihydroxyacetone transport via facilitated diffusion
   Dihydroxyacetone [extracellular space] ⇌ Dihydroxyacetone [cytosol]
   Genes: k141_114_41
   MetaNetX MNXR97367

38. Dipeptide transport via ABC system  ala asp
   Ala L asp L [extracellular space] + ATP [cytosol] + H2O [cytosol] → ADP [cytosol] + Ala L asp L [cytosol] + H+ [cytosol] + Phosphate [cytosol]
   Genes: k141_40_32 or (k141_12_14 and k141_12_15 and k141_12_16 and k141_209_21)
   Rhea 37263, 37264; MetaNetX MNXR97467

39. Dipeptide transport via ABC system  gly glu
   ATP [cytosol] + Gly glu L [extracellular space] + H2O [cytosol] → ADP [cytosol] + Gly glu L [cytosol] + H+ [cytosol] + Phosphate [cytosol]
   Genes: k141_40_32 or (k141_12_14 and k141_12_15 and k141_12_16 and k141_209_21)
   MetaNetX MNXR97468

40. Dipeptide transport via ABC system  met ala
   ATP [cytosol] + H2O [cytosol] + Met L ala L C8H16N2O3S [extracellular space] → ADP [cytosol] + H+ [cytosol] + Met L ala L C8H16N2O3S [cytosol] + Phosphate [cytosol]
   Genes: k141_40_32 or (k141_12_14 and k141_12_15 and k141_12_16 and k141_209_21)
   MetaNetX MNXR97470

41. Dipeptide transport via ABC system  gly asp
   ATP [cytosol] + Gly asp L [extracellular space] + H2O [cytosol] → ADP [cytosol] + Gly asp L [cytosol] + H+ [cytosol] + Phosphate [cytosol]
   Genes: k141_40_32 or (k141_12_14 and k141_12_15 and k141_12_16 and k141_209_21)
   MetaNetX MNXR142734

42. Dipeptide transport via ABC system  gly pro L
   ATP [cytosol] + Gly pro L C7H12N2O3 [extracellular space] + H2O [cytosol] → ADP [cytosol] + Gly pro L C7H12N2O3 [cytosol] + H+ [cytosol] + Phosphate [cytosol]
   Genes: k141_40_32 or (k141_12_14 and k141_12_15 and k141_12_16 and k141_209_21)
   MetaNetX MNXR97472

43. Dipeptide transport via ABC system  cgly
   ATP [cytosol] + Cys Gly [extracellular space] + H2O [cytosol] → ADP [cytosol] + Cys Gly [cytosol] + H+ [cytosol] + Phosphate [cytosol]
   Genes: k141_40_32 or (k141_12_14 and k141_12_15 and k141_12_16 and k141_209_21)
   MetaNetX MNXR96656

44. Dipeptide transport via ABC system  ala glu
   Ala L glu L [extracellular space] + ATP [cytosol] + H2O [cytosol] → ADP [cytosol] + Ala L glu L [cytosol] + H+ [cytosol] + Phosphate [cytosol]
   Genes: k141_40_32 or (k141_12_14 and k141_12_15 and k141_12_16 and k141_209_21)
   MetaNetX MNXR97474

45. Dipeptide transport via ABC system  gly asn
   ATP [cytosol] + Gly asn L [extracellular space] + H2O [cytosol] → ADP [cytosol] + Gly asn L [cytosol] + H+ [cytosol] + Phosphate [cytosol]
   Genes: k141_40_32 or (k141_12_14 and k141_12_15 and k141_12_16 and k141_209_21)
   MetaNetX MNXR97479

46. 5-Deoxy-D-ribose transport by diffusion
   5'-deoxyribose [cytosol] → 5'-deoxyribose [extracellular space]

47. S-methyl-5-thio-D-ribose 1-phosphate transport via diffusion
   5-Methylthio-5-deoxy-D-ribulose 1-phosphate [cytosol] → 5-Methylthio-5-deoxy-D-ribulose 1-phosphate [extracellular space]

48. D-serine transport via proton symport
   H+ [extracellular space] + D-Serine [extracellular space] → H+ [cytosol] + D-Serine [cytosol]
   Genes: k141_144_32 or k141_193_80 or k141_217_65
   MetaNetX MNXR97798

49. 1-deoxy-d-xyluose transport
   1-deoxy-D-xylulose [extracellular space] ⇌ 1-deoxy-D-xylulose [periplasm]
   Genes: k141_13_21 or k141_170_22 or k141_18_41 or k141_93_60
   Rhea 28446, 28447; MetaNetX MNXR97833

50. Ethanolamine transport inout via proton symport
   Ethanolamine [extracellular space] + H+ [extracellular space] → Ethanolamine [cytosol] + H+ [cytosol]
   Genes: k141_33_26
   MetaNetX MNXR97975

51. Ethanesulfonate transport via ABC system
   ATP [cytosol] + Ethanesulfonate [extracellular space] + H2O [cytosol] → ADP [cytosol] + Ethanesulfonate [cytosol] + H+ [cytosol] + Phosphate [cytosol]
   Genes: k141_13_26 and k141_84_6
   MetaNetX MNXR97977

52. Iron (II) transport via ABC system
   ATP [cytosol] + Fe2+ [extracellular space] + H2O [cytosol] → ADP [cytosol] + Fe2+ [cytosol] + H+ [cytosol] + Phosphate [cytosol]
   Genes: k141_177_7 or k141_39_71 or (k141_177_9 and k141_55_8) or (k141_177_7 and k141_177_8 and k141_177_9) or (k141_177_7 and k141_55_6 and k141_55_7 and k141_55_8)
   MetaNetX MNXR99504

53. Iron transport from ferric-dicitrate via ABC system
   ATP [cytosol] + Fe(III)dicitrate [extracellular space] + H2O [cytosol] → ADP [cytosol] + 2 Citrate [cytosol] + Iron (Fe3+) [cytosol] + H+ [cytosol] + Phosphate [cytosol]
   Genes: k141_177_8 and k141_177_9

54. Ferric iron uptake, plasma membrane
   Iron (Fe3+) [extracellular space] ⇌ Iron (Fe3+) [cytosol]
   Genes: (k141_50_82 and k141_50_83) or (k141_50_82 and k141_90_5)
   Rhea 34971, 34972; MetaNetX MNXR99522

55. Iron (III) transport via ABC system, EC 3.6.3.30
   ATP [cytosol] + Iron (Fe3+) [extracellular space] + H2O [cytosol] → ADP [cytosol] + Iron (Fe3+) [cytosol] + H+ [cytosol] + Phosphate [cytosol]
   Genes: k141_170_25 or k141_175_26 or k141_177_7 or k141_177_9 or k141_71_103 or k141_95_40 or (k141_170_25 and k141_177_9) or (k141_170_25 and k141_95_40)
   Rhea 12332, 12333; MetaNetX MNXR99525

56. Iron  III  dicitrate transport via ABC system
   ATP [cytosol] + 2 Citrate [extracellular space] + Iron (Fe3+) [extracellular space] + H2O [cytosol] → ADP [cytosol] + 2 Citrate [cytosol] + Iron (Fe3+) [cytosol] + H+ [cytosol] + Phosphate [cytosol]
   Genes: k141_176_16 or k141_217_48 or k141_55_5 or k141_95_40 or (k141_176_16 and k141_95_40) or (k141_177_9 and k141_55_6 and k141_55_8)
   MetaNetX MNXR99538

57. Formate transport in via proton symport
   Formate [extracellular space] + H+ [extracellular space] → Formate [cytosol] + H+ [cytosol]
   Genes: k141_111_11 or k141_57_66
   MetaNetX MNXR99621

58. D-fructose transport via PEP:Pyr PTS
   D-Fructose [extracellular space] + Phosphoenolpyruvate [cytosol] → D-Fructose 1-phosphate [cytosol] + Pyruvate [cytosol]
   Genes: k141_93_107 or (k141_114_18 and k141_114_19) or (k141_162_84 and k141_163_12) or (k141_163_14 and k141_71_143) or (k141_49_2 and k141_71_143) or (k141_49_2 and k141_71_144) or (k141_49_2 and k141_71_145) or (k141_49_2 and k141_85_13) or (k141_49_2 and k141_93_107) or (k141_162_82 and k141_162_83 and k141_162_84) or (k141_162_82 and k141_162_83 and k141_163_15) or (k141_163_14 and k141_71_143 and k141_71_145) or (k141_49_2 and k141_71_143 and k141_71_144 and k141_71_145)
   MetaNetX MNXR99661

59. D-fructose transport in via proton symport (periplasm)
   D-Fructose [periplasm] + H+ [periplasm] → D-Fructose [cytosol] + H+ [cytosol]
   Genes: k141_175_21
   MetaNetX MNXR99664

60. Fumarate reversible transport via symport
   Fumarate [extracellular space] + H+ [extracellular space] → Fumarate [cytosol] + H+ [cytosol]
   Genes: k141_194_69 or k141_51_21
   MetaNetX MNXR99713

61. D-galactonate transport via proton symport, reversible
   D-Galactonate [extracellular space] + H+ [extracellular space] → D-Galactonate [cytosol] + H+ [cytosol]
   Genes: k141_217_14
   Rhea 29835, 29836; MetaNetX MNXR99960

62. Galactarate transport in via proton symport
   D Galactarate [extracellular space] + H+ [extracellular space] → D Galactarate [cytosol] + H+ [cytosol]
   Genes: k141_198_12
   MetaNetX MNXR99962

63. Galactitol transport via PEP:Pyr PTS
   Galactitol [extracellular space] + Phosphoenolpyruvate [cytosol] → Galactitol 1-phosphate [cytosol] + Pyruvate [cytosol]
   Genes: k141_49_2 or (k141_119_37 and k141_119_38) or (k141_119_37 and k141_89_17) or (k141_119_38 and k141_49_2 and k141_89_16)
   MetaNetX MNXR100018

64. D-galacturonate transport via proton symport, reversible
   D-Galacturonate [extracellular space] + H+ [extracellular space] → D-Galacturonate [cytosol] + H+ [cytosol]
   Genes: k141_217_14
   MetaNetX MNXR100020

65. D-galactose transport via ABC system, EC 3.6.3.17
   ATP [cytosol] + D-Galactose [extracellular space] + H2O [cytosol] → ADP [cytosol] + D-Galactose [cytosol] + H+ [cytosol] + Phosphate [cytosol]
   Genes: k141_93_124 or (k141_175_22 and k141_175_23 and k141_175_24)
   MetaNetX MNXR100023

66. D galactose transport in via proton symport
   D-Galactose [extracellular space] + H+ [extracellular space] → D-Galactose [cytosol] + H+ [cytosol]
   Genes: k141_175_116 or k141_175_21 or k141_198_24 or k141_198_62 or k141_27_91 or k141_95_104
   Rhea 29019, 29020; MetaNetX MNXR100026

67. D-glucosamine transport via PEP:Pyr PTS
   D-Glucosamine [extracellular space] + Phosphoenolpyruvate [cytosol] → D-Glucosamine 6-phosphate [cytosol] + Pyruvate [cytosol]
   Genes: k141_210_7 or k141_49_2 or (k141_177_88 and k141_49_2)
   MetaNetX MNXR100034

68. Gamma butyrobetaine transport in via ABC system
   ATP [cytosol] + Gamma-butyrobetaine [extracellular space] + H2O [cytosol] → ADP [cytosol] + Gamma-butyrobetaine [cytosol] + H+ [cytosol] + Phosphate [cytosol]
   Genes: k141_93_144 and k141_93_145
   MetaNetX MNXR100052

69. D-gluconate transport via proton symport, reversible
   D-Gluconate [extracellular space] + H+ [extracellular space] → D-Gluconate [cytosol] + H+ [cytosol]
   Genes: k141_36_107 or k141_39_77 or k141_89_25
   Rhea 28831, 28832; MetaNetX MNXR100209

70. D-glucuronate transport via proton symport, reversible
   D-Glucuronate [extracellular space] + H+ [extracellular space] → D-Glucuronate [cytosol] + H+ [cytosol]
   Genes: k141_180_5 or k141_217_14
   Rhea 28955, 28956; MetaNetX MNXR100234

71. D-glucose transport via ABC system, EC 3.6.3.17
   ATP [cytosol] + D-Glucose [extracellular space] + H2O [cytosol] → ADP [cytosol] + D-Glucose [cytosol] + H+ [cytosol] + Phosphate [cytosol]
   Genes: k141_209_39 or (k141_209_33 and k141_209_39) or (k141_14_21 and k141_14_23 and k141_175_22) or (k141_175_22 and k141_175_23 and k141_175_24)
   MetaNetX MNXR100236

72. D-glucose transport via PEP:Pyr PTS
   D-Glucose [extracellular space] + Phosphoenolpyruvate [cytosol] → D-Glucose 6-phosphate [cytosol] + Pyruvate [cytosol]
   Genes: k141_210_7 or k141_36_80 or (k141_12_138 and k141_49_2) or (k141_177_88 and k141_49_2) or (k141_40_46 and k141_49_1) or (k141_49_2 and k141_71_143) or (k141_49_2 and k141_71_144) or (k141_49_2 and k141_71_145) or (k141_12_138 and k141_40_46 and k141_49_2)
   MetaNetX MNXR100237

73. L-glutamine transport via ABC system, EC 3.6.3.21
   ATP [cytosol] + L-Glutamine [extracellular space] + H2O [cytosol] → ADP [cytosol] + L-Glutamine [cytosol] + H+ [cytosol] + Phosphate [cytosol]
   Genes: k141_13_41 or k141_176_5 or k141_57_42 or k141_71_49 or k141_71_50 or (k141_176_5 and k141_176_6) or (k141_176_7 and k141_57_42) or (k141_177_72 and k141_44_39) or (k141_176_5 and k141_71_47 and k141_71_49) or (k141_174_1 and k141_176_6 and k141_176_7 and k141_71_49)
   Rhea 29895, 29896; MetaNetX MNXR100258

74. Glucan transport via ATP transporter
   ATP [cytosol] + Beta-1,3/1,4-glucan (Barley, n=6, Glc beta1->3,4 Glc) [extracellular space] + H2O [cytosol] → ADP [cytosol] + Beta-1,3/1,4-glucan (Barley, n=6, Glc beta1->3,4 Glc) [cytosol] + H+ [cytosol] + Phosphate [cytosol]
   Genes: k141_93_95
   MetaNetX MNXR100279

75. Glucan transport via ATP transporter
   ATP [cytosol] + Beta-1,3/1,4-glucan (Barley, n=4, Glc beta1->3,4 Glc) [extracellular space] + H2O [cytosol] → ADP [cytosol] + Beta-1,3/1,4-glucan (Barley, n=4, Glc beta1->3,4 Glc) [cytosol] + H+ [cytosol] + Phosphate [cytosol]
   Genes: k141_93_95
   MetaNetX MNXR100280

76. L-glutamate transport via ABC system, EC 3.6.3.21
   ATP [cytosol] + L-Glutamate [extracellular space] + H2O [cytosol] → ADP [cytosol] + L-Glutamate [cytosol] + H+ [cytosol] + Phosphate [cytosol]
   Genes: k141_13_41 or k141_176_5 or k141_71_49 or k141_71_50 or (k141_176_5 and k141_176_6) or (k141_71_49 and k141_71_50) or (k141_177_72 and k141_177_73 and k141_177_74)
   Rhea 29035, 29036; MetaNetX MNXR100299

77. L glutamate transport via proton symport  reversible
   L-Glutamate [extracellular space] + H+ [extracellular space] → L-Glutamate [cytosol] + H+ [cytosol]
   Genes: k141_168_59 or k141_175_71 or k141_93_118 or k141_95_104
   MetaNetX MNXR100300

78. Na+/glutamate symport
   L-Glutamate [extracellular space] + Sodium [extracellular space] → L-Glutamate [cytosol] + Sodium [cytosol]
   Genes: k141_168_59 or k141_175_71 or k141_95_58
   Rhea 29031, 29032; MetaNetX MNXR100285

79. Glycerol 3 phosphate transport in via proton symport
   Glycerol 3-phosphate [extracellular space] + H+ [extracellular space] → Glycerol 3-phosphate [cytosol] + H+ [cytosol]
   Genes: k141_93_35
   MetaNetX MNXR100309

80. Glycine betaine transport via ABC system
   ATP [cytosol] + Glycine betaine [extracellular space] + H2O [cytosol] → ADP [cytosol] + Glycine betaine [cytosol] + H+ [cytosol] + Phosphate [cytosol]
   Genes: k141_93_144 or (k141_36_48 and k141_36_49) or (k141_93_142 and k141_93_144) or (k141_93_143 and k141_93_144) or (k141_93_144 and k141_93_145)
   Rhea 32783, 32784; MetaNetX MNXR100314

81. Glycine betaine transport via proton symport, reversible
   Glycine betaine [extracellular space] + H+ [extracellular space] → Glycine betaine [cytosol] + H+ [cytosol]
   Genes: k141_54_2
   MetaNetX MNXR100315

82. Sn-Glycerol 3-phosphate transport via ABC system, EC 3.6.3.20
   ATP [cytosol] + Glycerol 3-phosphate [extracellular space] + H2O [cytosol] → ADP [cytosol] + Glycerol 3-phosphate [cytosol] + H+ [cytosol] + Phosphate [cytosol]
   Genes: (k141_14_21 and k141_14_22) or (k141_14_23 and k141_14_24)
   Rhea 21668, 21669; MetaNetX MNXR100320

83. Glycerol-3-phosphate : phosphate antiporter
   Glycerol 3-phosphate [extracellular space] + Phosphate [cytosol] → Glycerol 3-phosphate [cytosol] + Phosphate [extracellular space]
   Genes: k141_168_72 or k141_168_97 or k141_93_35
   Rhea 29015, 29016; MetaNetX MNXR100321

84. Gly-Cys ABC transporters
   ATP [cytosol] + Gly-Cys [extracellular space] + H2O [cytosol] → ADP [cytosol] + Gly-Cys [cytosol] + Phosphate [cytosol]
   Genes: k141_40_32

85. Dipeptide transport via ABC system gly-gln
   ATP [cytosol] + Gly-Gln [extracellular space] + H2O [cytosol] → ADP [cytosol] + Gly-Gln [cytosol] + H+ [cytosol] + Phosphate [cytosol]
   Genes: k141_40_32

86. Tripeptide transport
   ATP [cytosol] + Glycine-glycine-glutamine tripeptide [extracellular space] + H2O [cytosol] → ADP [cytosol] + Glycine-glycine-glutamine tripeptide [cytosol] + H+ [cytosol] + Phosphate [cytosol]
   Genes: k141_40_32

87. Gly-Leu ABC transporters
   ATP [cytosol] + Gly-Leu [extracellular space] + H2O [cytosol] → ADP [cytosol] + Gly-Leu [cytosol] + Phosphate [cytosol]
   Genes: k141_40_32

88. Dipeptide transport via ABC system gly-met
   ATP [cytosol] + Gly-Met [extracellular space] + H2O [cytosol] → ADP [cytosol] + Gly-Met [cytosol] + H+ [cytosol] + Phosphate [cytosol]
   Genes: k141_40_32

89. Gly-Phe ABC transporters
   ATP [cytosol] + Gly-Phe [extracellular space] + H2O [cytosol] → ADP [cytosol] + Gly-Phe [cytosol] + Phosphate [cytosol]
   Genes: k141_40_32

90. Gly-Try ABC transporters
   ATP [cytosol] + Gly-Tyr [extracellular space] + H2O [cytosol] → ADP [cytosol] + Gly-Tyr [cytosol] + Phosphate [cytosol]
   Genes: k141_40_32

91. Glycine transport via ABC system
   ATP [cytosol] + Glycine [periplasm] + H2O [cytosol] → ADP [cytosol] + Glycine [cytosol] + H+ [cytosol] + Phosphate [cytosol]
   Genes: (k141_14_25 and k141_14_26 and k141_14_27) or (k141_174_1 and k141_174_2 and k141_174_3 and k141_174_4)
   MetaNetX MNXR100367

92. Glutathione transport
   ATP [cytosol] + Reduced glutathione [extracellular space] + H2O [cytosol] → ADP [cytosol] + Reduced glutathione [cytosol] + H+ [cytosol] + Phosphate [cytosol]
   Genes: (k141_12_15 and k141_176_25) or (k141_176_5 and k141_71_49) or (k141_71_49 and k141_71_50) or (k141_14_49 and k141_176_25 and k141_209_57 and k141_209_58) or (k141_14_49 and k141_176_25 and k141_209_57 and k141_93_95) or (k141_176_25 and k141_176_28 and k141_209_57 and k141_209_58) or (k141_176_25 and k141_176_28 and k141_209_57 and k141_93_95) or (k141_176_25 and k141_209_57 and k141_209_58 and k141_209_59) or (k141_176_25 and k141_209_57 and k141_209_59 and k141_93_95)

93. H2s transport (diffusion)
   Hydrogen sulfide [cytosol] ⇌ Hydrogen sulfide [extracellular space]
   Genes: none (spontaneous)
   MetaNetX MNXR100494

94. Bicarbonate transport via ABC
   ATP [cytosol] + H2O [cytosol] + Bicarbonate [extracellular space] → ADP [cytosol] + H+ [cytosol] + Bicarbonate [cytosol] + Phosphate [cytosol]
   Genes: k141_13_41
   MetaNetX MNXR96227

95. Hexadecanoate transport via proton symport
   H+ [periplasm] + Hexadecanoate (n-C16:0) [periplasm] → H+ [cytosol] + Hexadecanoate (n-C16:0) [cytosol]
   Genes: k141_44_74
   MetaNetX MNXR100583

96. Heme transport via ABC system, EC 3.6.3.41
   ATP [cytosol] + H2O [cytosol] + Protoheme [extracellular space] → ADP [cytosol] + H+ [cytosol] + Protoheme [cytosol] + Phosphate [cytosol]
   Genes: k141_55_8 or k141_93_75 or (k141_55_7 and k141_55_8)
   Rhea 19261, 19262; MetaNetX MNXR100597

97. Hexanesulfonate transport via ABC system
   ATP [cytosol] + H2O [cytosol] + Hexanesulfonate [extracellular space] → ADP [cytosol] + H+ [cytosol] + Hexanesulfonate [cytosol] + Phosphate [cytosol]
   Genes: k141_13_26 and k141_84_6
   MetaNetX MNXR100620

98. Mercury transport
   Mercury charged 2 [extracellular space] ⇌ Mercury charged 2 [cytosol]
   Rhea 32815, 32816; MetaNetX MNXR100625

99. L-histidine transport via ABC system, EC 3.6.3.21
   ATP [cytosol] + H2O [cytosol] + L-Histidine [extracellular space] → ADP [cytosol] + H+ [cytosol] + L-Histidine [cytosol] + Phosphate [cytosol]
   Genes: k141_13_41 or k141_176_5 or k141_44_37 or k141_44_38 or k141_44_39 or k141_44_41 or k141_71_49 or k141_71_50
   Rhea 29891, 29892; MetaNetX MNXR100644

100. L histidine reversible transport via proton symport
   H+ [extracellular space] + L-Histidine [extracellular space] → H+ [cytosol] + L-Histidine [cytosol]
   Genes: k141_93_118
   Rhea 37047, 37048; MetaNetX MNXR100645

101. Hydroxymethl pyrimidine phosphate ABC transport
   4-Amino-5-hydroxymethyl-2-methylpyrimidine [extracellular space] + ATP [cytosol] + H2O [cytosol] → 4-Amino-5-hydroxymethyl-2-methylpyrimidine [cytosol] + ADP [cytosol] + H+ [cytosol] + Phosphate [cytosol]
   Genes: k141_176_16

102. Ydroxyphenylacetate transport in via proton symporter
   4-Hydroxyphenylacetate [extracellular space] + H+ [extracellular space] → 4-Hydroxyphenylacetate [cytosol] + H+ [cytosol]
   Genes: k141_198_12
   MetaNetX MNXR95020

103. Hydroquinone transport inout via proton symport
   H+ [extracellular space] + Hydroquinone [extracellular space] ⇌ H+ [cytosol] + Hydroquinone [cytosol]
   MetaNetX MNXR100703

104. L-isoleucine transport via ABC system
   ATP [cytosol] + H2O [cytosol] + L-Isoleucine [extracellular space] → ADP [cytosol] + H+ [cytosol] + L-Isoleucine [cytosol] + Phosphate [cytosol]
   Genes: k141_13_41 or k141_176_5 or k141_71_49 or k141_71_50 or (k141_14_25 and k141_14_26 and k141_14_27 and k141_14_28)
   Rhea 29819, 29820; MetaNetX MNXR100821

105. L isoleucine reversible transport via proton symport
   H+ [extracellular space] + L-Isoleucine [extracellular space] → H+ [cytosol] + L-Isoleucine [cytosol]
   Genes: k141_38_28
   MetaNetX MNXR100822

106. Inositol transport in via ABC transport
   ATP [cytosol] + H2O [cytosol] + Myo-Inositol [extracellular space] → ADP [cytosol] + H+ [cytosol] + Myo-Inositol [cytosol] + Phosphate [cytosol]
   Genes: k141_209_33
   MetaNetX MNXR100846

107. Inositol transport in via proton symport
   H+ [extracellular space] + Myo-Inositol [extracellular space] → H+ [cytosol] + Myo-Inositol [cytosol]
   Genes: k141_162_92 or k141_198_62 or k141_27_91
   MetaNetX MNXR100841

108. Inosine transport in via proton symport
   H+ [extracellular space] + Inosine [extracellular space] → H+ [cytosol] + Inosine [cytosol]
   Genes: k141_44_106
   Rhea 29963, 29964; MetaNetX MNXR100850

109. Isethionate transport via ABC system
   ATP [cytosol] + H2O [cytosol] + Isethionate [extracellular space] → ADP [cytosol] + H+ [cytosol] + Isethionate [cytosol] + Phosphate [cytosol]
   Genes: k141_13_26 and k141_84_6
   MetaNetX MNXR100880

110. Lactose transport via ABC system (import)
   ATP [cytosol] + H2O [cytosol] + Lactose [extracellular space] → ADP [cytosol] + H+ [cytosol] + Lactose [cytosol] + Phosphate [cytosol]
   Genes: k141_209_39 or k141_209_58 or (k141_14_22 and k141_14_23)
   MetaNetX MNXR101024

111. L-leucine transport via ABC system
   ATP [cytosol] + H2O [cytosol] + L-Leucine [extracellular space] → ADP [cytosol] + H+ [cytosol] + L-Leucine [cytosol] + Phosphate [cytosol]
   Genes: k141_13_41 or k141_176_5 or k141_71_49 or k141_71_50 or (k141_14_25 and k141_14_26 and k141_14_27 and k141_14_28)
   Rhea 29807, 29808; MetaNetX MNXR101054

112. L-leucine transport in via sodium symport
   L-Leucine [periplasm] + Sodium [periplasm] ⇌ L-Leucine [cytosol] + Sodium [cytosol]
   Genes: k141_38_28
   Rhea 29263, 29264; MetaNetX MNXR101056

113. L leucine reversible transport via proton symport
   H+ [extracellular space] + L-Leucine [extracellular space] → H+ [cytosol] + L-Leucine [cytosol]
   Genes: k141_38_28 or k141_39_33
   MetaNetX MNXR101055

114. Lipoate transport via proton symport
   H+ [extracellular space] + Lipoate [extracellular space] → H+ [cytosol] + Lipoate [cytosol]
   Genes: k141_217_43